One subsystem of KBase model GCF_001887595.1, a genome-scale metabolic model of Luteibacter rhizovicinus DSM 16549: 62 reactions and 13 genes.
The model file names no subsystems; reactions are grouped by the subsystem or pathway that their identifiers have in BiGG, VMH, KEGG or MetaCyc, so a group may be only a fragment of its pathway.

1. diacylglycerol kinase (n-C14:1), EC 2.7.1.107
   ATP + 1,2-Diacyl-sn-glycerol ditetradec-7-enoyl <-> ADP + 1,2-ditetradec-7-enoyl-sn-glycerol 3-phosphate  (cytosol)
   Genes: BJI69_RS01580

2. CDP-diacylglycerol synthetase (n-C14:1), EC 2.7.7.41
   CTP + 1,2-ditetradec-7-enoyl-sn-glycerol 3-phosphate <-> PPi + H+ + CDP-1,2-ditetradec-7-enoylglycerol  (cytosol)
   Genes: BJI69_RS02285

3. Phosphatidylglycerol synthase (n-C14:1), EC 2.7.8.5
   Glycerol-3-phosphate + CDP-1,2-ditetradec-7-enoylglycerol <-> CMP + Phosphatidylglycerophosphate ditetradec-7-enoyl  (cytosol)
   Genes: BJI69_RS14200

4. phosphatidylglycerol phosphate phosphatase (n-C14:1), EC 3.1.3.27
   H2O + Phosphatidylglycerophosphate ditetradec-7-enoyl -> Phosphate + H+ + Phosphatidylglycerol ditetradec-7-enoyl  (cytosol)
   Genes: BJI69_RS02930

5. Phosphatidylserine syntase (n-C14:1), EC 2.7.8.8
   L-Serine + CDP-1,2-ditetradec-7-enoylglycerol -> CMP + 2 H+ + phosphatidylserine ditetradec-7-enoyl  (cytosol)
   Genes: BJI69_RS01645 and BJI69_RS04705

6. Phosphatidylserine decarboxylase (n-C14:1), EC 4.1.1.65
   2 H+ + phosphatidylserine ditetradec-7-enoyl <-> CO2 + phosphatidylethanolamine ditetradec-7-enoyl  (cytosol)
   Genes: BJI69_RS15410

7. Glycerophosphodiester phosphodiesterase (Glycerophosphoglycerol), EC 3.1.4.46
   H2O + Glycerophosphoglycerol -> H+ + Glycerol-3-phosphate + Glycerol  (cytosol)
   Genes: BJI69_RS08870

8. sn-Glycerol-3-phosphate:NADP+ 2-oxidoreductase, EC 1.1.1.94
   NADP + Glycerol-3-phosphate <-> NADPH + H+ + Glycerone-phosphate  (cytosol)
   Genes: BJI69_RS05425

9. sn-Glycerol-3-phosphate:NAD+ 2-oxidoreductase, EC 1.1.1.8, 1.1.1.94
   NAD + Glycerol-3-phosphate <-> NADH + H+ + Glycerone-phosphate  (cytosol)
   Genes: BJI69_RS05425

10. sn-Glycerol-3-phosphate:(acceptor) 2-oxidoreductase, EC 1.1.5.3, 1.1.99.5
   FAD + H+ + Glycerol-3-phosphate <-> Glycerone-phosphate + FADH2  (cytosol)
   Genes: BJI69_RS10165

11. glycerol-3-phosphate acyltransferase (C18:0), EC 2.3.1.15
   H+ + Glycerol-3-phosphate + Octadecanoyl-ACP -> ACP + 1-octadecanoyl-sn-glycerol 3-phosphate  (cytosol)
   Genes: BJI69_RS05515

12. 1-octadecanoyl-sn-glycerol 3-phosphate O-acyltransferase (n-C18:0), EC 2.3.1.51
   2 H+ + Octadecanoyl-ACP + 1-octadecanoyl-sn-glycerol 3-phosphate -> ACP + 1,2-dioctadecanoyl-sn-glycerol 3-phosphate  (cytosol)
   Genes: BJI69_RS06785 and BJI69_RS05685

13. CDP-diacylglycerol synthetase (n-C18:0), EC 2.7.7.41
   CTP + 1,2-dioctadecanoyl-sn-glycerol 3-phosphate <-> PPi + H+ + CDP-1,2-dioctadecanoylglycerol  (cytosol)
   Genes: BJI69_RS02285

14. Phosphatidylserine syntase (n-C18:0), EC 2.7.8.8
   L-Serine + CDP-1,2-dioctadecanoylglycerol -> CMP + 2 H+ + phosphatidylserine dioctadecanoyl  (cytosol)
   Genes: BJI69_RS01645 and BJI69_RS04705

15. Phosphatidylserine decarboxylase (n-C18:0), EC 4.1.1.65
   2 H+ + phosphatidylserine dioctadecanoyl <-> CO2 + phosphatidylethanolamine dioctadecanoyl  (cytosol)
   Genes: BJI69_RS15410

16. Phosphatidylglycerol synthase (n-C18:0), EC 2.7.8.5
   Glycerol-3-phosphate + CDP-1,2-dioctadecanoylglycerol <-> CMP + Phosphatidylglycerophosphate dioctadecanoyl  (cytosol)
   Genes: BJI69_RS14200

17. phosphatidylglycerol phosphate phosphatase (n-C18:0), EC 3.1.3.27
   H2O + Phosphatidylglycerophosphate dioctadecanoyl -> Phosphate + H+ + Phosphatidylglycerol dioctadecanoyl  (cytosol)
   Genes: BJI69_RS02930

18. diacylglycerol kinase (n-C18:0), EC 2.7.1.107
   ATP + 1,2-Diacyl-sn-glycerol dioctadecanoyl <-> ADP + 1,2-dioctadecanoyl-sn-glycerol 3-phosphate  (cytosol)
   Genes: BJI69_RS01580

19. Phosphatidylglycerol synthase (n-C16:0), EC 2.7.8.5
   Glycerol-3-phosphate + CDP-1,2-dihexadecanoylglycerol <-> CMP + Phosphatidylglycerophosphate dihexadecanoyl  (cytosol)
   Genes: BJI69_RS14200

20. phosphatidylglycerol phosphate phosphatase (n-C16:0), EC 3.1.3.27
   H2O + Phosphatidylglycerophosphate dihexadecanoyl -> Phosphate + H+ + Phosphatidylglycerol dihexadecanoyl  (cytosol)
   Genes: BJI69_RS02930

21. Phosphatidylglycerol synthase (n-C18:1), EC 2.7.8.5
   Glycerol-3-phosphate + CDP-1,2-dioctadec-11-enoylglycerol <-> CMP + Phosphatidylglycerophosphate dioctadec-11-enoyl  (cytosol)
   Genes: BJI69_RS14200

22. phosphatidylglycerol phosphate phosphatase (n-C18:1), EC 3.1.3.27
   H2O + Phosphatidylglycerophosphate dioctadec-11-enoyl -> Phosphate + H+ + Phosphatidylglycerol dioctadec-11-enoyl  (cytosol)
   Genes: BJI69_RS02930

23. glycerol-3-phosphate acyltransferase (C12:0), EC 2.3.1.15
   Glycerol-3-phosphate + Dodecanoyl-ACP -> ACP + 1-dodecanoyl-sn-glycerol 3-phosphate  (cytosol)
   Genes: BJI69_RS05515

24. 1-tetradecanoyl-sn-glycerol 3-phosphate O-acyltransferase (n-C12:0), EC 2.3.1.51
   H+ + Dodecanoyl-ACP + 1-dodecanoyl-sn-glycerol 3-phosphate -> ACP + 1,2-didodecanoyl-sn-glycerol 3-phosphate  (cytosol)
   Genes: BJI69_RS06785 and BJI69_RS05685

25. CDP-diacylglycerol synthetase (n-C12:0), EC 2.7.7.41
   CTP + 1,2-didodecanoyl-sn-glycerol 3-phosphate <-> PPi + H+ + CDP-1,2-didodecanoylglycerol  (cytosol)
   Genes: BJI69_RS02285

26. Phosphatidylserine syntase (n-C12:0), EC 2.7.8.8
   L-Serine + CDP-1,2-didodecanoylglycerol -> CMP + 2 H+ + phosphatidylserine didodecanoyl  (cytosol)
   Genes: BJI69_RS01645 and BJI69_RS04705

27. Phosphatidylserine decarboxylase (n-C12:0), EC 4.1.1.65
   2 H+ + phosphatidylserine didodecanoyl <-> CO2 + phosphatidylethanolamine didodecanoyl  (cytosol)
   Genes: BJI69_RS15410

28. Phosphatidylglycerol synthase (n-C12:0), EC 2.7.8.5
   Glycerol-3-phosphate + CDP-1,2-didodecanoylglycerol <-> CMP + Phosphatidylglycerophosphate didodecanoyl  (cytosol)
   Genes: BJI69_RS14200

29. phosphatidylglycerol phosphate phosphatase (n-C14:0), EC 3.1.3.27
   H2O + Phosphatidylglycerophosphate didodecanoyl -> Phosphate + H+ + Phosphatidylglycerol didodecanoyl  (cytosol)
   Genes: BJI69_RS02930

30. diacylglycerol kinase (n-C12:0), EC 2.7.1.107
   ATP + 1,2-Diacyl-sn-glycerol didodecanoyl <-> ADP + 1,2-didodecanoyl-sn-glycerol 3-phosphate  (cytosol)
   Genes: BJI69_RS01580

31. glycerol-3-phosphate acyltransferase (C14:0), EC 2.3.1.15
   Glycerol-3-phosphate + Myristoyl-ACP -> ACP + 1-tetradecanoyl-sn-glycerol 3-phosphate  (cytosol)
   Genes: BJI69_RS05515

32. 1-tetradecanoyl-sn-glycerol 3-phosphate O-acyltransferase (n-C14:0), EC 2.3.1.51
   H+ + Myristoyl-ACP + 1-tetradecanoyl-sn-glycerol 3-phosphate -> ACP + 1,2-ditetradecanoyl-sn-glycerol 3-phosphate  (cytosol)
   Genes: BJI69_RS06785 and BJI69_RS05685

33. CDP-diacylglycerol synthetase (n-C14:0), EC 2.7.7.41
   CTP + 1,2-ditetradecanoyl-sn-glycerol 3-phosphate <-> PPi + H+ + CDP-1,2-ditetradecanoylglycerol  (cytosol)
   Genes: BJI69_RS02285

34. Phosphatidylserine syntase (n-C14:0), EC 2.7.8.8
   L-Serine + CDP-1,2-ditetradecanoylglycerol -> CMP + 2 H+ + phosphatidylserine ditetradecanoyl  (cytosol)
   Genes: BJI69_RS01645 and BJI69_RS04705

35. Phosphatidylserine decarboxylase (n-C14:0), EC 4.1.1.65
   2 H+ + phosphatidylserine ditetradecanoyl <-> CO2 + phosphatidylethanolamine ditetradecanoyl  (cytosol)
   Genes: BJI69_RS15410

36. Phosphatidylglycerol synthase (n-C14:0), EC 2.7.8.5
   Glycerol-3-phosphate + CDP-1,2-ditetradecanoylglycerol <-> CMP + Phosphatidylglycerophosphate ditetradecanoyl  (cytosol)
   Genes: BJI69_RS14200

37. phosphatidylglycerol phosphate phosphatase (n-C14:0), EC 3.1.3.27
   H2O + Phosphatidylglycerophosphate ditetradecanoyl -> Phosphate + H+ + Phosphatidylglycerol ditetradecanoyl  (cytosol)
   Genes: BJI69_RS02930

38. diacylglycerol kinase (n-C14:0), EC 2.7.1.107
   ATP + 1,2-Diacyl-sn-glycerol ditetradecanoyl <-> ADP + 1,2-ditetradecanoyl-sn-glycerol 3-phosphate  (cytosol)
   Genes: BJI69_RS01580

39. glycerol-3-phosphate acyltransferase (C18:1), EC 2.3.1.15
   2 H+ + Glycerol-3-phosphate + Octadecenoyl-ACP -> ACP + 1-octadec-11-enoyl-sn-glycerol 3-phosphate  (cytosol)
   Genes: BJI69_RS05515

40. 1-octadec-7-enoyl-sn-glycerol 3-phosphate O-acyltransferase (n-C18:1), EC 2.3.1.51
   H+ + Octadecenoyl-ACP + 1-octadec-11-enoyl-sn-glycerol 3-phosphate -> ACP + 1,2-dioctadec-11-enoyl-sn-glycerol 3-phosphate  (cytosol)
   Genes: BJI69_RS06785 and BJI69_RS05685

41. diacylglycerol kinase (n-C18:1), EC 2.7.1.107
   ATP + 1,2-Diacyl-sn-glycerol dioctadec-11-enoyl <-> ADP + 1,2-dioctadec-11-enoyl-sn-glycerol 3-phosphate  (cytosol)
   Genes: BJI69_RS01580

42. CDP-diacylglycerol synthetase (n-C18:1), EC 2.7.7.41
   CTP + 1,2-dioctadec-11-enoyl-sn-glycerol 3-phosphate <-> PPi + H+ + CDP-1,2-dioctadec-11-enoylglycerol  (cytosol)
   Genes: BJI69_RS02285

43. Phosphatidylserine syntase (n-C18:1), EC 2.7.8.8
   L-Serine + CDP-1,2-dioctadec-11-enoylglycerol -> CMP + 2 H+ + phosphatidylserine dioctadec-11-enoyl  (cytosol)
   Genes: BJI69_RS01645 and BJI69_RS04705

44. Phosphatidylserine decarboxylase (n-C18:1), EC 4.1.1.65
   2 H+ + phosphatidylserine dioctadec-11-enoyl <-> CO2 + phosphatidylethanolamine dioctadec-11-enoyl  (cytosol)
   Genes: BJI69_RS15410

45. glycerol-3-phosphate acyltransferase (C14:1), EC 2.3.1.15
   2 H+ + Glycerol-3-phosphate + Tetradecenoyl-ACP -> ACP + 1-tetradec-7-enoyl-sn-glycerol 3-phosphate  (cytosol)
   Genes: BJI69_RS05515

46. 1-tetradec-7-enoyl-sn-glycerol 3-phosphate O-acyltransferase (n-C14:1), EC 2.3.1.51
   H+ + Tetradecenoyl-ACP + 1-tetradec-7-enoyl-sn-glycerol 3-phosphate -> ACP + 1,2-ditetradec-7-enoyl-sn-glycerol 3-phosphate  (cytosol)
   Genes: BJI69_RS06785 and BJI69_RS05685

47. glycerol-3-phosphate acyltransferase (C16:1), EC 2.3.1.15
   2 H+ + Glycerol-3-phosphate + Hexadecenoyl-ACP -> ACP + 1-hexadec-9-enoyl-sn-glycerol 3-phosphate  (cytosol)
   Genes: BJI69_RS05515

48. 1-hexadec-7-enoyl-sn-glycerol 3-phosphate O-acyltransferase (n-C16:1), EC 2.3.1.51
   H+ + Hexadecenoyl-ACP + 1-hexadec-9-enoyl-sn-glycerol 3-phosphate -> ACP + 1,2-dihexadec-9-enoyl-sn-glycerol 3-phosphate  (cytosol)
   Genes: BJI69_RS06785 and BJI69_RS05685

49. CDP-diacylglycerol synthetase (n-C16:1), EC 2.7.7.41
   CTP + 1,2-dihexadec-9-enoyl-sn-glycerol 3-phosphate <-> PPi + H+ + CDP-1,2-dihexadec-9-enoylglycerol  (cytosol)
   Genes: BJI69_RS02285

50. Phosphatidylserine syntase (n-C16:1), EC 2.7.8.8
   L-Serine + CDP-1,2-dihexadec-9-enoylglycerol -> CMP + 2 H+ + phosphatidylserine dihexadec-9-enoyl  (cytosol)
   Genes: BJI69_RS01645 and BJI69_RS04705

51. Phosphatidylserine decarboxylase (n-C16:1), EC 4.1.1.65
   2 H+ + phosphatidylserine dihexadec-9-enoyl <-> CO2 + phosphatidylethanolamine dihexadec-9enoyl  (cytosol)
   Genes: BJI69_RS15410

52. Phosphatidylglycerol synthase (n-C16:1), EC 2.7.8.5
   Glycerol-3-phosphate + CDP-1,2-dihexadec-9-enoylglycerol <-> CMP + Phosphatidylglycerophosphate dihexadec-9-enoyl  (cytosol)
   Genes: BJI69_RS14200

53. phosphatidylglycerol phosphate phosphatase (n-C16:1), EC 3.1.3.27
   H2O + Phosphatidylglycerophosphate dihexadec-9-enoyl -> Phosphate + H+ + Phosphatidylglycerol dihexadec-9-enoyl  (cytosol)
   Genes: BJI69_RS02930

54. diacylglycerol kinase (n-C16:1), EC 2.7.1.107
   ATP + 1,2-Diacyl-sn-glycerol dihexadec-9-enoyl <-> ADP + 1,2-dihexadec-9-enoyl-sn-glycerol 3-phosphate  (cytosol)
   Genes: BJI69_RS01580

55. glycerol-3-phosphate acyltransferase (C16:0), EC 2.3.1.15
   2 H+ + Glycerol-3-phosphate + Palmitoyl-ACP -> ACP + 1-hexadecanoyl-sn-glycerol 3-phosphate  (cytosol)
   Genes: BJI69_RS05515

56. 1-hexadecanoyl-sn-glycerol 3-phosphate O-acyltransferase (n-C16:0), EC 2.3.1.51
   H+ + Palmitoyl-ACP + 1-hexadecanoyl-sn-glycerol 3-phosphate -> ACP + 1,2-dihexadecanoyl-sn-glycerol 3-phosphate  (cytosol)
   Genes: BJI69_RS06785 and BJI69_RS05685

57. diacylglycerol kinase (n-C16:0), EC 2.7.1.107
   ATP + 1,2-Diacyl-sn-glycerol dihexadecanoyl <-> ADP + 1,2-dihexadecanoyl-sn-glycerol 3-phosphate  (cytosol)
   Genes: BJI69_RS01580

58. CDP-diacylglycerol synthetase (n-C16:0), EC 2.7.7.41
   CTP + 1,2-dihexadecanoyl-sn-glycerol 3-phosphate <-> PPi + H+ + CDP-1,2-dihexadecanoylglycerol  (cytosol)
   Genes: BJI69_RS02285

59. Phosphatidylserine syntase (n-C16:0), EC 2.7.8.8
   L-Serine + CDP-1,2-dihexadecanoylglycerol -> CMP + 2 H+ + phosphatidylserine dihexadecanoyl  (cytosol)
   Genes: BJI69_RS01645 and BJI69_RS04705

60. Phosphatidylserine decarboxylase (n-C16:0), EC 4.1.1.65
   2 H+ + phosphatidylserine dihexadecanoyl <-> CO2 + phosphatidylethanolamine dihexadecanoyl  (cytosol)
   Genes: BJI69_RS15410

61. sn-Glycero-3-phosphocholine glycerophosphohydrolase, EC 3.1.4.2, 3.1.4.46
   H2O + Glycerophosphocholine -> H+ + Glycerol-3-phosphate + Choline  (cytosol)
   Genes: BJI69_RS08870

62. sn-Glycero-3-phosphoethanolamine glycerophosphohydrolase, EC 3.1.4.2, 3.1.4.46
   H2O + Glycerophosphoethanolamine -> H+ + Glycerol-3-phosphate + Aminoethanol  (cytosol)
   Genes: BJI69_RS08870

Subsystem: Glycerophospholipid metabolism